Alanine, aspartate and glutamate metabolism - Rhodococcus sp. JVH1
KEGG pathway rhoj00250
Organism: Rhodococcus sp. JVH1 (Prokaryotes > Bacteria > Actinomycetota > Rhodococcus)
Projected from a reference pathway through KEGG orthologs, so not all of it need apply to this organism.
Only part of this genome's gene assignments is listed here.
Class: Metabolism > Amino acid metabolism

GABA (gamma-Aminobutyrate) shunt (module M00027, complete in this genome):
1. L-Glutamate => 4-Aminobutanoate. L-Glutamate <=> 4-Aminobutanoate + CO2 (R00261, EC 4.1.1.15). Catalysed by glutamate decarboxylase: JVH1_06250.
2. 4-Aminobutanoate <=> Succinate semialdehyde. 4-Aminobutanoate + 2-Oxoglutarate <=> Succinate semialdehyde + L-Glutamate (R01648, EC 2.6.1.19). Catalysed by 4-aminobutyrate aminotransferase: JVH1_13610; 4-aminobutyrate aminotransferase / (S)-3-amino-2-methylpropionate transaminase / 5-aminovalerate transaminase: gabT (JVH1_08340).
3. Succinate semialdehyde => Succinate. Succinate semialdehyde + NAD+ + H2O <=> Succinate + NADH + H+ (R00713, EC 1.2.1.16). Catalysed by succinate-semialdehyde dehydrogenase / glutarate-semialdehyde dehydrogenase: JVH1_08490. Alternatively: Succinate semialdehyde + NADP+ + H2O <=> Succinate + NADPH + H+ (R00714, EC 1.2.1.16, 1.2.1.79). Catalysed by succinate-semialdehyde dehydrogenase / glutarate-semialdehyde dehydrogenase: JVH1_08490.

Further reactions:
  L-Glutamate <=> Ammonia + 2-Oxoglutarate. L-Glutamate + NAD+ + H2O <=> 2-Oxoglutarate + Ammonia + NADH + H+ (R00243, EC 1.4.1.3). Catalysed by glutamate dehydrogenase (NAD(P)+): JVH1_34940.
  L-Glutamate <=> Ammonia + 2-Oxoglutarate. L-Glutamate + NADP+ + H2O <=> 2-Oxoglutarate + Ammonia + NADPH + H+ (R00248, EC 1.4.1.13, 1.4.1.3, 1.4.1.4). Catalysed by glutamate dehydrogenase (NAD(P)+): JVH1_34940; glutamate dehydrogenase (NADP+): gdhA (JVH1_30325); glutamate synthase (NADPH) large chain: gltB (JVH1_18040), JVH1_28355, gltB (JVH1_32690).
  L-Glutamine + 2-Oxoglutarate => L-Glutamate. 2 L-Glutamate + NADP+ <=> L-Glutamine + 2-Oxoglutarate + NADPH + H+ (R00114, EC 1.4.1.13). Catalysed by glutamate synthase (NADPH) large chain: gltB, JVH1_28355.
  L-Glutamate => L-Glutamine. ATP + L-Glutamate + Ammonia <=> ADP + Orthophosphate + L-Glutamine (R00253, EC 6.3.1.2). Catalysed by glutamine synthetase: JVH1_39630.
  L-Glutamine => Ammonia + L-Glutamate. L-Glutamine + H2O <=> L-Glutamate + Ammonia (R00256, EC 3.5.1.2, 6.3.5.5). Catalysed by glutaminase: glsA (JVH1_01770); carbamoyl-phosphate synthase large subunit: carB (JVH1_00725); carbamoyl-phosphate synthase small subunit: carA (JVH1_00730); phosphoribosylformylglycinamidine synthase subunit PurQ / glutaminase: purQ (JVH1_12140).
  L-Glutamine => Carbamoyl phosphate. 2 ATP + L-Glutamine + HCO3- + H2O <=> 2 ADP + Orthophosphate + L-Glutamate + Carbamoyl phosphate (R00575, EC 6.3.5.5). Catalysed by carbamoyl-phosphate synthase large subunit: carB; carbamoyl-phosphate synthase small subunit: carA.
  L-Glutamine => D-Glucosamine 6-phosphate. L-Glutamine + D-Fructose 6-phosphate <=> L-Glutamate + D-Glucosamine 6-phosphate (R00768, EC 2.6.1.16). Catalysed by glutamine---fructose-6-phosphate transaminase (isomerizing): glmS (JVH1_05445).
  L-Glutamine => 5-Phosphoribosylamine. 5-Phosphoribosylamine + Diphosphate + L-Glutamate <=> L-Glutamine + 5-Phospho-alpha-D-ribose 1-diphosphate + H2O (R01072, EC 2.4.2.14). Catalysed by amidophosphoribosyltransferase: purF (JVH1_12075).
  (S)-1-Pyrroline-5-carboxylate <=> L-Glutamate. (S)-1-Pyrroline-5-carboxylate + NAD+ + 2 H2O <=> L-Glutamate + NADH + H+ (R00707, EC 1.2.1.88). Catalysed by 1-pyrroline-5-carboxylate dehydrogenase: pruA (JVH1_06575), pruA (JVH1_35760).
  (S)-1-Pyrroline-5-carboxylate <=> L-Glutamate. (S)-1-Pyrroline-5-carboxylate + NADP+ + 2 H2O <=> L-Glutamate + NADPH + H+ (R00708, EC 1.2.1.88). Catalysed by 1-pyrroline-5-carboxylate dehydrogenase: pruA.
  L-Alanine <=> Pyruvate. L-Alanine + 2-Oxoglutarate <=> Pyruvate + L-Glutamate (R00258, EC 2.6.1.2). Catalysed by alanine-synthesizing transaminase: JVH1_09075.
  Pyruvate => L-Alanine. L-Alanine + NAD+ + H2O <=> Pyruvate + Ammonia + NADH + H+ (R00396, EC 1.4.1.1). Catalysed by alanine dehydrogenase: ald (JVH1_13975), ald (JVH1_18875), ald (JVH1_39595).
  L-Aspartate => Oxaloacetate. L-Aspartate + H2O + Oxygen <=> Oxaloacetate + Ammonia + Hydrogen peroxide (R00357, EC 1.4.3.16). Catalysed by L-aspartate oxidase: JVH1_32550.
  L-Asparagine => L-Aspartate. L-Asparagine + H2O <=> L-Aspartate + Ammonia (R00485, EC 3.5.1.1). Catalysed by L-asparaginase: JVH1_14050.
  L-Aspartate => Fumarate. L-Aspartate <=> Fumarate + Ammonia (R00490, EC 4.3.1.1). Catalysed by aspartate ammonia-lyase: JVH1_22275.
  L-Aspartate <=> L-Asparagine. ATP + L-Aspartate + L-Glutamine + H2O <=> AMP + Diphosphate + L-Asparagine + L-Glutamate (R00578, EC 6.3.5.4). Catalysed by asparagine synthase (glutamine-hydrolysing): asnB (JVH1_11270), asnB (JVH1_32035).
  L-Aspartate => N6-(1,2-Dicarboxyethyl)-AMP. GTP + IMP + L-Aspartate <=> GDP + Orthophosphate + N6-(1,2-Dicarboxyethyl)-AMP (R01135, EC 6.3.4.4). Catalysed by adenylosuccinate synthase: JVH1_08635.
  N6-(1,2-Dicarboxyethyl)-AMP => Fumarate. N6-(1,2-Dicarboxyethyl)-AMP <=> Fumarate + AMP (R01083, EC 4.3.2.2). Catalysed by adenylosuccinate lyase: purB (JVH1_12335).
  L-Aspartate => N-Carbamoyl-L-aspartate. Carbamoyl phosphate + L-Aspartate <=> Orthophosphate + N-Carbamoyl-L-aspartate (R01397, EC 2.1.3.2). Catalysed by aspartate carbamoyltransferase catalytic subunit: JVH1_00745.
  L-Aspartate => N-(L-Arginino)succinate. ATP + L-Citrulline + L-Aspartate <=> AMP + Diphosphate + N-(L-Arginino)succinate (R01954, EC 6.3.4.5). Catalysed by argininosuccinate synthase: JVH1_32980.
  N-(L-Arginino)succinate => Fumarate. N-(L-Arginino)succinate <=> Fumarate + L-Arginine (R01086, EC 4.3.2.1). Catalysed by argininosuccinate lyase: argH (JVH1_32985).

Modules complete in this genome:
  GABA (gamma-Aminobutyrate) shunt (M00027)
